De Novo Triacylglycerol Biosynthesis TG(22:0/i-17:0/i-15:0) (SMP0142385, PW144053)

Organism: Mus musculus
Category: Metabolite Pathway / Metabolic
Propagated by homology from PW037546

Reactions among these elements:
1. Dihydroxyacetone phosphate + NADH => Glycerol 3-phosphate + NAD; catalysed by Glycerol-3-phosphate dehydrogenase [NAD(+)], cytoplasmic (Gpd1)
2. Docosanoyl-CoA + Glycerol 3-phosphate => Coenzyme A + LysoPA(22:0/0:0); catalysed by Glycerol-3-phosphate acyltransferase (Gpam)
3. LysoPA(22:0/0:0) + Isoheptadecanoyl-CoA => Coenzyme A + PA(22:0/i-17:0); catalysed by 1-Acyl-sn-glycerol-3-phosphate acyltransferase (Agpat2)
4. PA(22:0/i-17:0) + Water => DG(22:0/i-17:0/0:0) + Phosphate; catalysed by Phosphatidate phosphatase (Lpin1)
5. DG(22:0/i-17:0/0:0) + Isopentadecanoyl-CoA => TG(22:0/i-17:0/i-15:0) + Coenzyme A; catalysed by Diacylglycerol O-acyltransferase

Proteins:
Glycerol-3-phosphate dehydrogenase [NAD(+)], cytoplasmic (Gpd1, P13707); Glycerol-3-phosphate dehydrogenase [NAD(+)], cytoplasmic (Gpd1, Q5DTS5); Glycerol-3-phosphate acyltransferase; 1-acyl-sn-glycerol-3-phosphate acyltransferase

Genes in the diagram:
Gpam, Agpat1, Lpin1, Dgat1

Metabolites:
Coenzyme A; DG(22:0/i-17:0/0:0); Dihydroxyacetone phosphate; Docosanoyl-CoA; Glycerol 3-phosphate; Hydrogen Ion; Isoheptadecanoyl-CoA; Isopentadecanoyl-CoA; LysoPA(22:0/0:0); NAD; NADH; PA(22:0/i-17:0); Phosphate; TG(22:0/i-17:0/i-15:0); Water

Summary:
A triglyceride (TG, triacylglycerol, TAG, or triacylglyceride) is an ester derived from glycerol and three fatty acids. Triglycerides are the main constituents of body fat in humans and other animals, as well as vegetable fat. They are also present in the blood to enable the bidirectional transference of adipose fat and blood glucose from the liver, and are a major component of human skin oils. (Wikipedia) De novo biosynthesis of triglycerides is also known as the phosphatidic acid pathway, and it is mainly associated with the liver and adipose tissue. All membrane-localized enzymes are coloured dark green in the image. First, dihydroxyacetone phosphate (or glycerone phosphate) from glycolysis is used by the cytosolic enzyme glycerol-3-phosphate dehydrogenase [NAD(+)] to synthesize sn-glycerol 3-phosphate. Second, the mitochondrial outer membrane enzyme glycerol-3-phosphate acyltransferase esterifies an acyl-group to the sn-1 position of sn-glycerol 3-phosphate to form 1-acyl-sn-glycerol 3-phosphate (lysophosphatidic acid or LPA). The next three steps are localized to the endoplasmic reticulum membrane. The enzyme 1-acyl-sn-glycerol-3-phosphate acyltransferase converts LPA into phosphatidic acid (1,2-diacyl-sn-glycerol 3-phosphate) by esterifying an acyl-group to the sn-2 position of the glycerol backbone. Next, magnesium-dependent phosphatidate phosphatase catalyzes the conversion of phosphatidic acid into diacylglycerol. Last, the enzyme diacylglycerol O-acyltransferase synthesizes triacylglycerol from diacylglycerol and a fatty acyl-CoA.

References:
PMID 3027100, PMID 3755721, PMID 3015943, PMID 1721057, PMID 16682971, PMID 16141072, PMID 9299423, PMID 14656967, PMID 15367102, PMID 11792863, PMID 11138012, PMID 9789033